Biosynthesis of various nucleotide sugars (AlexandruMihai18/Cellular-Signaling-Benchmark): dTDP-3-acetamido-alpha-D-fucose biosynthesis
Organism: an organism or community that the file does not name
3 reactions.
The model file names no subsystems; reactions are grouped by the subsystem or pathway that their identifiers have in BiGG, VMH, KEGG or MetaCyc, so a group may be only a fragment of its pathway.

1. rn:R09904 (rnR09904)
   dTDP-4-oxo-6-deoxy-D-glucose => TDP-3-keto-6-deoxy--alphaD-galactose  (biosynthesis of various nucleotide sugars)

2. rn:R09824 (rnR09824)
   TDP-3-keto-6-deoxy--alphaD-galactose => dTDP-3-amino-3,6-dideoxy-alpha-D-galactopyranose  (biosynthesis of various nucleotide sugars)

3. rn:R09873 (rnR09873)
   dTDP-3-amino-3,6-dideoxy-alpha-D-galactopyranose => dTDP-3-N-acetyl-alpha-D-fucosamine  (biosynthesis of various nucleotide sugars)